Cardiolipin Biosynthesis CL(i-13:0/a-17:0/i-14:0/i-16:0)[rac] (PW374176)

Organism: Homo sapiens
Category: Metabolic

Description:
Cardiolipin (CL) is an important component of the inner mitochondrial membrane where it constitutes about 20% of the total lipid composition. It is essential for the optimal function of numerous enzymes that are involved in mitochondrial energy metabolism (Wikipedia). Cardiolipin biosynthesis occurs mainly in the mitochondria, but there also exists an alternative synthesis route for CDP-diacylglycerol that takes place in the endoplasmic reticulum. This second route may supplement this pathway. All membrane-localized enzymes are coloured dark green in the image. First, dihydroxyacetone phosphate (or glycerone phosphate) from glycolysis is used by the cytosolic enzyme glycerol-3-phosphate dehydrogenase [NAD(+)] to synthesize sn-glycerol 3-phosphate. Second, the mitochondrial outer membrane enzyme glycerol-3-phosphate acyltransferase esterifies an acyl-group to the sn-1 position of sn-glycerol 3-phosphate to form 1-acyl-sn-glycerol 3-phosphate (lysophosphatidic acid or LPA). Third, the enzyme 1-acyl-sn-glycerol-3-phosphate acyltransferase converts LPA into phosphatidic acid (PA or 1,2-diacyl-sn-glycerol 3-phosphate) by esterifying an acyl-group to the sn-2 position of the glycerol backbone. PA is then transferred to the inner mitochondrial membrane to continue cardiolipin synthesis. Fourth, magnesium-dependent phosphatidate cytidylyltransferase catalyzes the conversion of PA into CDP-diacylglycerol. Fifth, CDP-diacylglycerol--glycerol-3-phosphate 3-phosphatidyltransferase synthesizes phosphatidylglycerophosphate (PGP). Sixth, phosphatidylglycerophosphatase and protein-tyrosine phosphatase dephosphorylates PGP to form phosphatidylglycerol (PG). Last, cardiolipin synthase catalyzes the synthesis of cardiolipin by transferring a phosphatidyl group from a second CDP-diacylglycerol to PG. It requires a divalent metal cation cofactor.

Proteins:
Glycerol-3-phosphate dehydrogenase [NAD(+)], cytoplasmic (GPD1, P21695); 1-Acyl-sn-glycerol-3-phosphate acyltransferase epsilon (AGPAT5, Q9NUQ2); Phosphatidate cytidylyltransferase 2 (CDS2, O95674); CDP-diacylglycerol--glycerol-3-phosphate 3-phosphatidyltransferase, mitochondrial (PGS1, Q32NB8); Phosphatidylglycerophosphatase and protein-tyrosine phosphatase 1 (PTPMT1, Q8WUK0); Cardiolipin synthase (CRLS1, Q9UJA2); Glycerol-3-phosphate acyltransferase

Genes in the diagram:
GPAM

Metabolites:
Anteisoheptadecanoyl-CoA; CDP-DG(i-13:0/a-17:0); CDP-DG(i-14:0/i-16:0); Coenzyme A; Cytidine monophosphate; Cytidine triphosphate; Dihydroxyacetone phosphate; Glycerol 3-phosphate; Hydrogen Ion; Isotridecanoyl-CoA; LysoPA(i-13:0/0:0); NAD; NADH; PA(i-13:0/a-17:0); PG(16:0/16:0); PGP(i-13:0/a-17:0); Phosphate; Pyrophosphate; Water

Reactions among these elements:
1. Dihydroxyacetone phosphate + NADH => Glycerol 3-phosphate + NAD; catalysed by Glycerol-3-phosphate dehydrogenase [NAD(+)], cytoplasmic (GPD1)
2. Isotridecanoyl-CoA + Glycerol 3-phosphate => Coenzyme A + LysoPA(i-13:0/0:0); catalysed by Glycerol-3-phosphate acyltransferase (GPAM)
3. LysoPA(i-13:0/0:0) + Anteisoheptadecanoyl-CoA => PA(i-13:0/a-17:0) + Coenzyme A; catalysed by 1-Acyl-sn-glycerol-3-phosphate acyltransferase epsilon (AGPAT5)
4. Cytidine triphosphate + PA(i-13:0/a-17:0) => Pyrophosphate + CDP-DG(i-13:0/a-17:0); catalysed by Phosphatidate cytidylyltransferase 2 (CDS2)
5. CDP-DG(i-13:0/a-17:0) + Glycerol 3-phosphate => PGP(i-13:0/a-17:0) + Cytidine monophosphate; catalysed by CDP-diacylglycerol--glycerol-3-phosphate 3-phosphatidyltransferase, mitochondrial (PGS1)

References:
PMID 16678169, PMID 21173190, PMID 22409430, PMID 18238778, PMID 16460752